Glycine and Serine Metabolism in an organism or community that the file does not name
Subsystem of P1_H8 (Mvgnu/glyclact), a genome-scale metabolic model of an organism or community that the file does not name. It holds 16 reactions and 19 genes.
The model file names no subsystems; reactions are grouped by the subsystem or pathway that their identifiers have in BiGG, VMH, KEGG or MetaCyc, so a group may be only a fragment of its pathway.

reaction | equation | compartment | EC | gene rule | PMID
4HTHRA: 4-hydroxy-L-threonine aldolase | 4-Hydroxy-L-threonine <-> Glycolaldehyde + Glycine | cytosol | - | BDPDOBOL_03144 | -
GHMT2r: Glycine hydroxymethyltransferase, reversible | L-Serine + 5,6,7,8-Tetrahydrofolate <-> Glycine + H2O + 5,10-Methylenetetrahydrofolate | cytosol | 2.1.2.1 | BDPDOBOL_03241 | -
GLYAT: Glycine C-acetyltransferase | Acetyl-CoA + Glycine <-> L-2-Amino-3-oxobutanoate + CoA | cytosol | 2.3.1.29, 2.3.1.37 | BDPDOBOL_02655 | -
AHGDx: (S)-alpha-hydroxyglutarate dehydrogenase | (S)-2-Hydroxyglutarate + NAD+ <-> 2-Oxoglutarate + H+ + NADH | cytosol | 1.1.1.272, 1.1.1.399 | BDPDOBOL_01321 | -
DSERDHr: D-serine dehydrogenase | NADP+ + D-Serine <-> 2-Aminomalonate semialdehyde + H+ + NADPH | cytosol | - | BDPDOBOL_03743 | -
LSERDHr: L-serine dehydrogenase | NADP+ + L-Serine <-> 2-Aminomalonate semialdehyde + H+ + NADPH | cytosol | 1.1.1.276 | BDPDOBOL_02715 or BDPDOBOL_03743 | -
GLYCK2: Glycerate kinase | ATP + (R)-Glycerate -> D-Glycerate 2-phosphate + ADP + H+ | cytosol | 2.7.1.165, 2.7.1.31 | BDPDOBOL_01077 | -
PGCD: Phosphoglycerate dehydrogenase | 3-Phospho-D-glycerate + NAD+ -> 3-Phosphohydroxypyruvate + H+ + NADH | cytosol | 1.1.1.95 | BDPDOBOL_01321 | -
PSERT: Phosphoserine transaminase | 3-Phosphohydroxypyruvate + L-Glutamate -> 2-Oxoglutarate + O-Phospho-L-serine | cytosol | 2.6.1.52 | BDPDOBOL_03110 | -
PSP_L: Phosphoserine phosphatase (L-serine) | H2O + O-Phospho-L-serine -> Phosphate + L-Serine | cytosol | 3.1.3.3 | BDPDOBOL_01710 or BDPDOBOL_02858 | -
SERD_L: L-serine deaminase | L-Serine -> Ammonium + Pyruvate | cytosol | 4.3.1.15, 4.3.1.17, 4.3.1.19 | BDPDOBOL_00479 or BDPDOBOL_01080 or BDPDOBOL_01416 or (BDPDOBOL_00479 and BDPDOBOL_01416) | -
PSP_Lpp: Phospho-L-serine phosphatase (periplasmic) | H2O + O-Phospho-L-serine -> Phosphate + L-Serine | periplasm | 3.1.3.3 | BDPDOBOL_02210 or BDPDOBOL_03461 | -
SARCOX: Sarcosine oxidase | H2O + O2 + Sarcosine -> Formaldehyde + Glycine + Hydrogen peroxide | cytosol | 1.5.3.1 | BDPDOBOL_02503 | -
SERD_D: D-serine deaminase | D-Serine -> Ammonium + Pyruvate | cytosol | 4.3.1.18 | BDPDOBOL_02752 | -
SHGO: S-2-hydroxyglutarate oxidase | (S)-2-Hydroxyglutarate + O2 -> 2-Oxoglutarate + Hydrogen peroxide | cytosol | - | - | -
THRD: L-threonine dehydrogenase | NAD+ + L-Threonine -> L-2-Amino-3-oxobutanoate + H+ + NADH | cytosol | 1.1.1.103 | BDPDOBOL_02654 or BDPDOBOL_04045 | -

Genes: BDPDOBOL_03144, BDPDOBOL_01321, BDPDOBOL_03743, BDPDOBOL_03241, BDPDOBOL_02655, BDPDOBOL_01077, BDPDOBOL_02715, BDPDOBOL_03110, BDPDOBOL_01710, BDPDOBOL_02858, BDPDOBOL_02210, BDPDOBOL_03461, BDPDOBOL_02503, BDPDOBOL_02752, BDPDOBOL_00479, BDPDOBOL_01080, BDPDOBOL_01416, BDPDOBOL_02654, BDPDOBOL_04045